One subsystem of SRR9222124.asm1 (Gibbons-Lab/2021_microbiome_course_data), a genome-scale metabolic model of an organism or community that the file does not name: 22 reactions and 10 genes.
The model file names no subsystems; reactions are grouped by the subsystem or pathway that their identifiers have in BiGG, VMH, KEGG or MetaCyc, so a group may be only a fragment of its pathway.

1. 3-hydroxyisobutyryl-CoA hydrolase, EC 3.1.2.4
   (S)-3-Hydroxyisobutyryl-CoA + H2O → 3-Hydroxy-2-methylpropanoate + CoA + H+  (cytosol)

2. 3-hydroxyisobutyrate dehydrogenase, EC 1.1.1.35
   3-Hydroxy-2-methylpropanoate + NAD+ → H+ + (S)-Methylmalonate semialdehyde + NADH  (cytosol)
   Genes: k79_73_27

3. L 3 aminoisobutyrate transaminase
   L-Alanine + (S)-Methylmalonate semialdehyde ⇌ L-3-Amino-isobutanoate + Pyruvate  (cytosol)

4. Valine-pyruvate aminotransferase, EC 2.6.1.66
   3-Methyl-2-oxobutanoate + L-Alanine ⇌ Pyruvate + L-Valine  (cytosol)
   Genes: k79_69_19

5. 2-aceto-2-hydroxybutanoate synthase, EC 2.2.1.6
   2-Oxobutanoate + H+ + Pyruvate → (S)-2-Aceto-2-hydroxybutanoate + CO2  (cytosol)

6. Ketol-acid reductoisomerase (2-Acetolactate), EC 1.1.1.86
   (S)-2-Aceto-2-hydroxybutanoate + H+ + NADPH ⇌ (R)-2,3-Dihydroxy-3-methylpentanoate + NADP+  (cytosol)

7. Dihydroxy-acid dehydratase (2,3-dihydroxy-3-methylpentanoate), EC 4.2.1.9
   (R)-2,3-Dihydroxy-3-methylpentanoate → (S)-3-Methyl-2-oxopentanoate + H2O  (cytosol)

8. Isoleucine transaminase, EC 2.6.1.42
   2-Oxoglutarate + L-Isoleucine ⇌ (S)-3-Methyl-2-oxopentanoate + L-Glutamate  (cytosol)
   Genes: k79_57_54

9. Leucine transaminase, EC 2.6.1.42, 2.6.1.6, 2.6.1.67
   2-Oxoglutarate + L-Leucine ⇌ 4-Methyl-2-oxopentanoate + L-Glutamate  (cytosol)
   Genes: k79_57_54

10. Valine transaminase, EC 2.6.1.42, 2.6.1.6
   2-Oxoglutarate + L-Valine ⇌ 3-Methyl-2-oxobutanoate + L-Glutamate  (cytosol)
   Genes: k79_57_54

11. 2-isopropylmalate synthase, EC 2.3.3.13
   3-Methyl-2-oxobutanoate + Acetyl-CoA + H2O → 3-Carboxy-3-hydroxy-4-methylpentanoate + CoA + H+  (cytosol)
   Genes: k79_126_11

12. 2-isopropylmalate hydratase, EC 4.2.1.33
   2-Isopropylmaleate + H2O ⇌ 3-Carboxy-3-hydroxy-4-methylpentanoate  (cytosol)
   Genes: k79_126_12

13. Acetolactate synthase, EC 2.2.1.6
   H+ + 2 Pyruvate → (S)-2-Acetolactate + CO2  (cytosol)

14. Ketol-acid reductoisomerase (2,3-dihydroxy-3-methylbutanoate), EC 1.1.1.383, 1.1.1.86
   (R)-2,3-Dihydroxy-3-methylbutanoate + NADP+ ⇌ (S)-2-Acetolactate + H+ + NADPH  (cytosol)

15. Acyl CoA dehydrogenase  isobutyryl CoA, EC 1.3.99.2
   2 Isobutyryl-CoA + O2 → 2 2-Methylprop-2-enoyl-CoA + 2 H2O  (cytosol)

16. IBHH
   2 methylbutyraldehyde + NADH ⇌ H+ + Isobutanol + NAD+  (cytosol)
   Genes: k79_44_55 or k79_68_32

17. 3-isopropylmalate dehydrogenase, EC 1.1.1.85
   3-Carboxy-2-hydroxy-4-methylpentanoate + NAD+ → 3-Carboxy-4-methyl-2-oxopentanoate + H+ + NADH  (cytosol)
   Genes: k79_126_13

18. 2-Oxo-4-methyl-3-carboxypentanoate decarboxylation, EC 1.1.1.85
   3-Carboxy-4-methyl-2-oxopentanoate + H+ → 4-Methyl-2-oxopentanoate + CO2  (cytosol)
   Genes: k79_126_13 or k79_57_54 (can also be spontaneous)

19. 3-isopropylmalate dehydratase, EC 4.2.1.33
   3-Carboxy-2-hydroxy-4-methylpentanoate ⇌ 2-Isopropylmaleate + H2O  (cytosol)
   Genes: k79_126_12

20. Methylmalonate semialdehyde dehydrogenase, EC 1.2.1.27
   2-Methyl-3-oxopropanoate + CoA + NAD+ → CO2 + NADH + Propanoyl-CoA  (cytosol)

21. L-threonine deaminase, EC 4.3.1.19
   L-Threonine → 2-Oxobutanoate + Ammonium  (cytosol)
   Genes: k79_122_41 or k79_89_15

22. Dihydroxy-acid dehydratase (2,3-dihydroxy-3-methylbutanoate), EC 4.2.1.9
   (R)-2,3-Dihydroxy-3-methylbutanoate → 3-Methyl-2-oxobutanoate + H2O  (cytosol)

Genes: k79_73_27, k79_44_55, k79_68_32, k79_57_54, k79_126_13, k79_126_12, k79_126_11, k79_122_41, k79_89_15, k79_69_19

Subsystem: Valine, leucine, and isoleucine metabolism